One subsystem of eciSM966_batch (ecModels, model), a genome-scale metabolic model of an organism that the file does not name: 9 reactions and 3 genes.

1. 3alpha,7alpha-dihydroxy-5beta-cholestanate:CoA ligase (AMP-forming), EC 6.2.1.7
   3alpha,7alpha-dihydroxy-5beta-cholestanate + ATP + CoA → (25R)-3alpha,7alpha-dihydroxy-5beta-cholestanoyl-CoA + AMP + diphosphate  (cytoplasm)
   Genes: FAT1 [KLMA_50235]

2. 3alpha,7alpha,24-trihydroxy-5beta-cholestanoyl-CoA:NAD+ oxidoreductase (arm)
   3alpha,7alpha,24-trihydroxy-5beta-cholestanoyl-CoA + NAD → pmet_r_0331  (cytoplasm)
   Genes: FOX2 [KLMA_70426] or KLMA_30357

3. 3alpha,7alpha,24-trihydroxy-5beta-cholestanoyl-CoA:NAD+ oxidoreductase (No1)
   7.1592e-07 prot_W0TJE4 + pmet_r_0331 → 3alpha,7alpha-dihydroxy-5beta-24-oxocholestanoyl-CoA + H+ + NADH  (cytoplasm)
   Genes: FOX2 [KLMA_70426]

4. 3alpha,7alpha,24-trihydroxy-5beta-cholestanoyl-CoA:NAD+ oxidoreductase (reversible) (arm)
   3alpha,7alpha-dihydroxy-5beta-24-oxocholestanoyl-CoA + H+ + NADH → pmet_r_0331_REV  (cytoplasm)
   Genes: FOX2 [KLMA_70426] or KLMA_30357

5. 3alpha,7alpha,24-trihydroxy-5beta-cholestanoyl-CoA:NAD+ oxidoreductase (reversible) (No1)
   7.1592e-07 prot_W0TJE4 + pmet_r_0331_REV → 3alpha,7alpha,24-trihydroxy-5beta-cholestanoyl-CoA + NAD  (cytoplasm)
   Genes: FOX2 [KLMA_70426]

6. 3alpha,7alpha,24-trihydroxy-5beta-cholestanoyl-CoA:NAD+ oxidoreductase (reversible) (No2)
   1.5347e-05 prot_W0T7P9 + pmet_r_0331_REV → 3alpha,7alpha,24-trihydroxy-5beta-cholestanoyl-CoA + NAD  (cytoplasm)
   Genes: KLMA_30357

7. 3alpha,7alpha,24-trihydroxy-5beta-cholestanoyl-CoA:NAD+ oxidoreductase (No2)
   9.8155e-07 prot_W0T7P9 + pmet_r_0331 → 3alpha,7alpha-dihydroxy-5beta-24-oxocholestanoyl-CoA + H+ + NADH  (cytoplasm)
   Genes: KLMA_30357

8. 3alpha,7alpha,12alpha,24-tetrahydroxy-5beta-cholestanoyl-CoA:NAD+ oxidoreductase (No1)
   3alpha,7alpha,12alpha,24-tetrahydroxy-5beta-cholestanoyl-CoA + NAD + 7.1592e-07 prot_W0TJE4 → 3alpha,7alpha,12alpha-trihydroxy-5beta-24-oxocholestanoyl-CoA + H+ + NADH  (cytoplasm)
   Genes: FOX2 [KLMA_70426]

9. 3alpha,7alpha,12alpha,24-tetrahydroxy-5beta-cholestanoyl-CoA:NAD+ oxidoreductase (reversible) (No1)
   3alpha,7alpha,12alpha-trihydroxy-5beta-24-oxocholestanoyl-CoA + H+ + NADH + 7.1592e-07 prot_W0TJE4 → 3alpha,7alpha,12alpha,24-tetrahydroxy-5beta-cholestanoyl-CoA + NAD  (cytoplasm)
   Genes: FOX2 [KLMA_70426]

Genes: FAT1, FOX2, KLMA_30357

Subsystem: Primary bile acid biosynthesis